iPfu, Genome-scale metabolic model of Pyrococcus furiosus Strain DSM 3638 (zhanglab/GEM-iPfu): Reactions with no subsystem
Organism: an organism or community that the file does not name
112 reactions and 89 genes.

reaction | equation | compartment | EC | gene rule | PMID
GAM_biomass | 0.01338 Biomass + H2O + ATP => ADP + Phosphate | cytosol | - | - | -
nongrowth associated ATP maintenance | H2O + ATP => ADP + Phosphate | cytosol | - | - | 28133437
Pyruvate ferredoxin oxidoreductase (POR) | Pyruvate (Pyr) => CO2 + Acetaldehyde | cytosol | 1.2.7.1, 1.2.7.11 | PF0971 and PF0967 and PF0966 and PF0965 | 9275170
ADP:ATP adenylyltransferase | ATP + ADP => Phosphate + P1,P4-Bis(5'-adenosyl)tetraphosphate | cytosol | 2.7.7.53 | PF0008 | -
UDP-glucose:glycogen 4-alpha-D-glucosyltransferase | H2O + 4 UDPglucose => 4 UDP + Amylose(n=4) | cytosol | 2.4.1.11, 2.4.1.242 | PF2044 | -
1,4-alpha-D-Glucan:1,4-alpha-D-glucan 6-alpha-D-(1,4-alpha-D-glucano)-transferase | 2 Amylose(n=4) => H2O + Starch (n=4) | cytosol | 2.4.1.18 | PF1393 | -
Alpha-amylase | 3 H2O + Starch (n=4) => 4 Maltose | cytosol | 3.2.1.1 | PF0477 | 9195939
UDP-N-acetyl-D-glucosamine 2-epimerase | UDP-N-acetyl-D-glucosamine <=> UDP-N-acetyl-D-mannosamine | cytosol | 5.1.3.14 | PF1630 | -
UDP-N-acetyl-alpha-D-mannosamine:NAD+ 6-oxidoreductase | H2O + 2 NAD + UDP-N-acetyl-D-mannosamine <=> 2 NADH + 2 Proton (H+) + UDP-N-acetyl-D-mannosaminouronate (UDP_ManNAcA) | cytosol | 1.1.1.336 | PF1631 | -
Formate ferredoxin oxidoreductase (FOR) | Formate (For) + 2 Proton (H+) + 2 Reduced ferredoxin (2[4Fe-4S]) (Fdred) <=> H2O + Formaldehyde (FA) + 2 Oxidized ferredoxin (2[4Fe-4S]) (Fdox) | cytosol | 1.2.7.5 | PF1203 or PF0346 | 11265456
sarcosine:oxygen oxidoreductase (demethylating) | H2O + O2 + Sarcosine <=> Hydrogen peroxide + L-Glycine (Gly-L) + Formaldehyde (FA) | cytosol | 1.5.3.1 | PF1245 | -
glycine synthase | NAD + L-Glycine (Gly-L) + 5,6,7,8-Tetrahydrofolate (THF) <=> NADH + CO2 + Ammonia + Proton (H+) + 5,10-Methylenetetrahydrofolate (MLTHF) | cytosol | 1.4.4.2, 1.8.1.4, 2.1.2.10 | PF1492 or (PF1999 and PF2000) | 18941301
S-Aminomethyldihydrolipoylprotein:(6S)-tetrahydrofolate aminomethyltransferase (ammonia-forming) | Proton (H+) + Folinic acid <=> H2O + 5,10-Methenyltetrahydrofolate | cytosol | 2.1.2.10 | PF1341 | -
phosphoribosylglycinamide formyltransferase | H2O + 5,10-Methenyltetrahydrofolate + N1-(5-Phospho-D-ribosyl)glycinamide (GAR) => Proton (H+) + 5,6,7,8-Tetrahydrofolate (THF) + N2-Formyl-N1-(5-phospho-D-ribosyl)glycinamide (FGAR) | cytosol | 2.1.2.2 | PF0430 | -
Archaeal ketopantoate reductase (KPR) | NADH + Proton (H+) + 2-Dehydropantoate (DHPA) <=> NAD + (R)-Pantoate (Pant) | cytosol | 1.1.1.169 | PF1396 | 23941541
5,10-methylenetetrahydrofolate,NADPH:dUMP C-methyltransferase | NADPH + Proton (H+) + 5,10-Methylenetetrahydrofolate (MLTHF) + dUMP <=> NADP + 5,6,7,8-Tetrahydrofolate (THF) + dTMP | cytosol | 2.1.1.148 | PF0540 | 12029065
S-aminomethyldihydrolipoylprotein:(6S)-tetrahydrofolate aminomethyltransferase (ammonia-forming) | 5,6,7,8-Tetrahydrofolate (THF) + S-Aminomethyldihydrolipoylprotein <=> Ammonia + 5,10-Methylenetetrahydrofolate (MLTHF) + Dihydrolipoylprotein | cytosol | 2.1.2.10 | PF1341 | -
3-methyl-2-oxobutanoate:ferredoxin oxidoreductase (VOR) | Coenzyme A (CoA) + 2 Oxidized ferredoxin (2[4Fe-4S]) (Fdox) + 2-Oxoisovalerate (OxoIV) <=> CO2 + 2 Proton (H+) + 2 Reduced ferredoxin (2[4Fe-4S]) (Fdred) + Isobutyryl-CoA (ibcoa) | cytosol | 1.2.7.7 | PF0970 and PF0969 and PF0968 | 25157082
Inosine monophosphate dehydrogenase (IMPDH) | H2O + NAD + 6-Thioinosine-5'-monophosphate <=> NADH + Proton (H+) + 6-Thioxanthine 5'-monophosphate | cytosol | 1.1.1.205 | PF0285 | 8890736
4-methyl-2-oxopentanoate:ferredoxin oxidoreductase (VOR) | Coenzyme A (CoA) + 2 Oxidized ferredoxin (2[4Fe-4S]) (Fdox) + 4-Methyl-2-oxopentanoate <=> CO2 + 2 Proton (H+) + 2 Reduced ferredoxin (2[4Fe-4S]) (Fdred) + Isovaleryl-CoA (IvCoA) | cytosol | 1.2.7.7 | PF0970 and PF0969 and PF0968 | 25157082
(S)-3-methyl-2-oxopentanoate:ferredoxin oxidoreductase (VOR) | Coenzyme A (CoA) + 2 Oxidized ferredoxin (2[4Fe-4S]) (Fdox) + (S)-3-Methyl-2-oxopentanoate (OxoIC) <=> CO2 + 2 Proton (H+) + 2 Reduced ferredoxin (2[4Fe-4S]) (Fdred) + (S)-2-Methylbutanoyl-CoA (mbcoa) | cytosol | 1.2.7.7 | PF0970 and PF0969 and PF0968 | 25157082
GTP 3,8-cyclase [(8S)-3,8-cyclo-7,8-dihydroguanosine 5-triphosphate-forming] | NADH + S-Adenosyl-L-methionine (SAM) + GTP + Proton (H+) <=> NAD + L-Methionine (Met-L) + 5'-Deoxyadenosine + (8S)-3',8-Cyclo-7,8-dihydroguanosine 5'-triphosphate | cytosol | 4.1.99.22 | PF0090 | -
dethiobiotin:sulfur sulfurtransferase | 2 S-Adenosyl-L-methionine (SAM) + Hydrogen sulfide + Dethiobiotin <=> 2 L-Methionine (Met-L) + Biotin + 2 5'-Deoxyadenosine | cytosol | 2.8.1.6 | PF0144 | -
5-Methyltetrahydropteroyltri-L-glutamate:L-homocysteine S-methyltransferase | L-Homocysteine + 5-Methyltetrahydropteroyltri-L-glutamate <=> L-Methionine (Met-L) + Tetrahydropteroyltri-L-glutamate | cytosol | 2.1.1.14 | PF1269 | -
Protein-glycine,dihydroflavodoxin:S-adenosyl-L-methionine oxidoreductase (S-adenosyl-L-methionine cleaving) | S-Adenosyl-L-methionine (SAM) + Dihydroflavodoxin + Protein glycine <=> L-Methionine (Met-L) + 5'-Deoxyadenosine + Flavodoxin semiquinone + Protein glycin-2-yl radical | cytosol | 1.97.1.4 | PF1972 or PF1397 | -
5-methyltetrahydropteroyltri-L-glutamate:L-selenohomocysteine Se-methyltransferase | 5-Methyltetrahydropteroyltri-L-glutamate + Selenohomocysteine <=> Tetrahydropteroyltri-L-glutamate + L-Selenomethionine | cytosol | 2.1.1.13, 2.1.1.14 | PF1269 | -
(8S)-3,8-cyclo-7,8-dihydroguanosine 5-triphosphate lyase (cyclic pyranopterin phosphate-forming) | H2O + (8S)-3',8-Cyclo-7,8-dihydroguanosine 5'-triphosphate <=> Diphosphate + Cyclic pyranopterin phosphate | cytosol | 4.6.1.17 | PF1854 | -
thiocarboxylated molybdopterin synthase:cyclic pyranopterin phosphate sulfurtransferase | 2 Thiocarboxy-[sulfur-carrier protein] + Cyclic pyranopterin phosphate <=> Molybdopterin + 2 Sulfur-carrier protein | cytosol | 2.8.1.12 | PF0100 | -
ATP:molybdopterin adenylyltransferase | ATP + Molybdopterin <=> Diphosphate + Adenylated molybdopterin | cytosol | 2.7.7.75 | PF0372 | -
adenylyl-molybdopterin:molybdate molybdate transferase (AMP-forming) | Molybdate + Adenylated molybdopterin <=> H2O + AMP + Molybdoenzyme molybdenum cofactor | cytosol | 2.10.1.1 | PF0542 or PF1783 | -
GTP:molybdenum cofactor guanylyltransferase | GTP + Molybdoenzyme molybdenum cofactor <=> Diphosphate + Guanylyl molybdenum cofactor | cytosol | 2.7.7.77 | PF0618 | -
ATP:L-threonyl,bicarbonate adenylyltransferase | ATP + Proton (H+) + L-Threonine (Thr-L) + Bicarbonate <=> H2O + Diphosphate + L-Threonylcarbamoyladenylate | cytosol | 2.7.7.87 | PF0306 | -
L-aspartate semialdehyde sulfurtransferase (AsaST) | 2 Proton (H+) + 2 Reduced ferredoxin (2[4Fe-4S]) (Fdred) + Hydrogen sulfide + L-Aspartate 4-semialdehyde => H2O + 2 Oxidized ferredoxin (2[4Fe-4S]) (Fdox) + L-Homocysteine | cytosol | - | PF0321 and PF0205 | 25938369, 25315403
Pyruvate ferredoxin oxidoreductase (POR) | Coenzyme A (CoA) + Pyruvate (Pyr) + 2 Oxidized ferredoxin (2[4Fe-4S]) (Fdox) => CO2 + Acetyl-CoA (AcCoA) + 2 Proton (H+) + 2 Reduced ferredoxin (2[4Fe-4S]) (Fdred) | cytosol | 1.2.7.1, 1.2.7.11 | PF0971 and PF0967 and PF0966 and PF0965 | 8380721, 9585549
none-enzymatic reaction of CO2 to HCO3- | H2O + CO2 <=> Proton (H+) + Bicarbonate | cytosol | - | - | -
Ionization of NH4+ | Ammonium <=> Ammonia + Proton (H+) | cytosol | - | - | -
4-methylthio-2-oxobutanoate:ferredoxin oxidoreductase (VOR) | Coenzyme A (CoA) + 2 Oxidized ferredoxin (2[4Fe-4S]) (Fdox) + 4-Methylthio-2-oxobutanoic acid <=> CO2 + 2 Proton (H+) + 2 Reduced ferredoxin (2[4Fe-4S]) (Fdred) + 3-(Methylthio)propanoyl-CoA | cytosol | 1.2.7.7 | PF0970 and PF0969 and PF0968 | 24163338
ATP:carbamate phosphotransferase | ATP + Bicarbonate + Ammonium <=> H2O + ADP + Carbamoyl phosphate (Cbp) | cytosol | 2.7.2.2 | PF0676 | -
glycine:lipoylprotein oxidoreductase (decarboxylating and acceptor-aminomethylating) | L-Glycine (Gly-L) + Lipoylprotein <=> CO2 + S-Aminomethyldihydrolipoylprotein | cytosol | 1.4.4.2 | PF1999 and PF2000 | -
GTP 7,8-8,9-dihydrolase (diphosphate-forming) | 3 H2O + GTP => Diphosphate + Formate (For) + 2,5-Diamino-6-(5-phospho-D-ribosylamino)pyrimidin-4(3H)-one | cytosol | 3.5.4.25 | PF0064 | -
D-ribulose 5-phosphate formate-lyase (L-3,4-dihydroxybutan-2-one 4-phosphate-forming) | D-Ribulose 5-phosphate (Ru5P) <=> Formate (For) + L-3,4-Dihydroxybutan-2-one 4-phosphate | cytosol | 4.1.99.12 | PF0064 | -
GTP:formate 2-oxidoreductase | GTP + Formate (For) => H2O + CO2 + dGTP | cytosol | 1.1.98.6 | PF1971 | -
ATP:formate 2-oxidoreductase | ATP + Formate (For) => H2O + CO2 + dATP | cytosol | 1.1.98.6 | PF1971 | -
UTP:formate 2-oxidoreductase | Formate (For) + UTP => H2O + CO2 + dUTP | cytosol | 1.1.98.6 | PF1971 | -
CTP:formate 2-oxidoreductase | Formate (For) + CTP => H2O + CO2 + dCTP | cytosol | 1.1.98.6 | PF1971 | -
dCTP aminohydrolase | H2O + dCTP => Ammonia + dUTP | cytosol | 3.5.4.13 | PF1996 | -
5-amino-6-(D-ribitylamino)uracil butanedionetransferase | 5-Amino-6-(1-D-ribitylamino)uracil + L-3,4-Dihydroxybutan-2-one 4-phosphate => 2 H2O + Phosphate + 6,7-Dimethyl-8-(D-ribityl)lumazine | cytosol | 2.5.1.78 | PF0063 | -
6,7-Dimethyl-8-(1-D-ribityl)lumazine:6,7-dimethyl-8-(1-D-ribityl)lumazine 2,3-butanediyltransferase | 2 6,7-Dimethyl-8-(D-ribityl)lumazine <=> Riboflavin + 5-Amino-6-(1-D-ribitylamino)uracil | cytosol | 2.5.1.9 | PF0062 | -
Archaeal GTP-dependent phosphoenolpyruvate carboxykinase (PCK) | Oxaloacetate (Oaa) + GTP <=> CO2 + GDP + Phosphoenolpyruvate (PEP) | cytosol | 4.1.1.32 | PF0289 | 15231795
Aspartate racemase (AspR) | L-Aspartic acid (Asp-L) <=> D-Aspartate | cytosol | 5.1.1.13 | PF1675 or PF0980 | 25963389
N2-Acetyl-L-ornithine amidohydrolase | H2O + N2-Acetyl-L-ornithine <=> Acetate + L-Ornithine (Orn) | cytosol | 3.5.1.14, 3.5.1.16 | PF1185 | -
N-acetyl-L-citrulline amidohydrolase | H2O + N-Acetyl-L-citrulline <=> Acetate + L-Citrulline (Clt) | cytosol | 3.5.1.16 | PF1185 | -
Non-enzymatic acetate transporter | Acetate [cytosol] <=> Acetate [extracellular space] | several | - | - | -
Soluble hydrogenase II (SHII) | NAD + Hydrogen => NADH + Proton (H+) | cytosol | 1.12.1.2, 1.12.1.5 | PF1332 and PF1331 and PF1330 and PF1329 | 26543406, 22557999, 28295726
(R)-Methylmalonyl-CoA CoA-carbonylmutase | (R)-Methylmalonyl-CoA (RMmCoA) <=> Succinyl-CoA (SucCoA) | cytosol | 5.4.99.2 | PF1477 and PF1946 | -
ATP:glycerol 3-phosphotransferase | ATP + Glycerol => ADP + sn-Glycerol 3-phosphate | cytosol | 2.7.1.30 | PF2004 | -
sn-Glycerol-3-phosphate:(acceptor) 2-oxidoreductase | Flavin adenine dinucleotide oxidized (FAD) + sn-Glycerol 3-phosphate <=> Dihydroxyacetone phosphate (DHAP) + Flavin adenine dinucleotide reduced (FADH2) | cytosol | 1.1.5.3 | PF2005 | -
UMP:diphosphate phospho-alpha-D-ribosyltransferase | Diphosphate + UMP <=> Uracil + 5-Phospho-alpha-D-ribose 1-diphosphate (PRPP) | cytosol | 2.4.2.9 | PF1241 | -
Non-enzymatic uracil transporter | Uracil [cytosol] <=> Uracil [extracellular space] | several | - | - | 21317259
1-(5-Phosphoribosyl)-5-amino-4-imidazolecarboxamide:pyrophosphate phosphoribosyltransferase | Diphosphate + 5-Amino-1-(5-Phospho-D-ribosyl)imidazole-4-carboxamide <=> 5-Phospho-alpha-D-ribose 1-diphosphate (PRPP) + 5-Amino-4-imidazolecarboxyamide | cytosol | 2.4.2.7 | PF1735 | -
1-aminocyclopropane-1-carboxylate aminohydrolase (isomerizing) | H2O + 1-Aminocyclopropane-1-carboxylate <=> Ammonia + 2-Oxobutanoate | cytosol | 3.5.99.7 | PF0010 | -
Maleate cis-trans-isomerase | Maleic acid <=> Fumarate | cytosol | 5.2.1.1 | PF1344 | -
APS:ATP adenylyltransferase | ATP + Adenosine 5'-phosphosulfate => Sulfate + P1,P4-Bis(5'-adenosyl)tetraphosphate | cytosol | 2.7.7.53 | PF0008 | -
ATP:L-homoserine O-phosphotransferase | ATP + L-Homoserine => ADP + O-Phospho-L-homoserine | cytosol | 2.7.1.39 | PF1054 | -
O-phospho-L-homoserine phosphate-lyase | H2O + O-Phospho-L-homoserine => Phosphate + L-Threonine (Thr-L) | cytosol | 4.2.3.1 | PF1639 or PF1180 | -
2-Deoxyadenosine 5-diphosphate:oxidized-thioredoxin 2-oxidoreductase | ADP + Reduced thioredoxin => H2O + dADP + Oxidized thioredoxin | cytosol | 1.17.4.1 | PF0440 | -
2-Deoxyuridine 5-diphosphate:oxidized-thioredoxin 2-oxidoreductase | UDP + Reduced thioredoxin => H2O + Oxidized thioredoxin + dUDP | cytosol | 1.17.4.1 | PF0440 | -
2-Deoxyguanosine 5-diphosphate:oxidized-thioredoxin 2-oxidoreductase | GDP + Reduced thioredoxin => H2O + Oxidized thioredoxin + dGDP | cytosol | 1.17.4.1 | PF0440 | -
2-Deoxycytidine diphosphate:oxidized-thioredoxin 2-oxidoreductase | CDP + Reduced thioredoxin => H2O + Oxidized thioredoxin + dCDP | cytosol | 1.17.4.1 | PF0440 | -
ADP-glucose:1,4-alpha-D-glucan 4-alpha-D-glucosyltransferase | H2O + 4 ADP-glucose => 4 ADP + Amylose(n=4) | cytosol | 2.4.1.21, 2.4.1.242 | PF2044 | -
Methylmalonyl-CoA epimerase | (R)-Methylmalonyl-CoA (RMmCoA) <=> (S)-Methylmalonyl-CoA (SMmCoA) | cytosol | 5.1.99.1 | PF1948 | -
4-nitrophenyl phosphate phosphohydrolase | H2O + 4-Nitrophenyl phosphate <=> Phosphate + 4-Nitrophenol | cytosol | 3.1.3.1, 3.1.3.2, 3.1.3.41 | PF0432 | -
2-amino-4-hydroxy-6-hydroxymethyl-7,8-dihydropteridine:4-aminobenzoate 2-amino-4-hydroxydihydropteridine-6-methenyltransferase | 4-Aminobenzoate (4ABZ) + 6-Hydroxymethyl-7,8-dihydropterin (6-HMD) => H2O + 7,8-Dihydropteroate (DHP) | cytosol | 2.5.1.15 | PF1296 | -
2-amino-4-hydroxy-6-hydroxymethyl-7,8-dihydropteridine-diphosphate:4-aminobenzoate 2-amino-4-hydroxydihydropteridine-6-methenyltransferase | 4-Aminobenzoate (4ABZ) + 6-Hydroxymethyl-7,8-dihydropterin diphosphate (6-HMDP) => Diphosphate + 7,8-Dihydropteroate (DHP) | cytosol | 2.5.1.15 | PF1296 | -
5-Amino-2-oxopentanoate:2-oxoglutarate aminotransferase | 2-Oxoglutarate (Akg) + L-Histidinol phosphate <=> L-Glutamic acid (Glu-L) + 3-(Imidazol-4-yl)-2-oxopropyl phosphate | cytosol | 2.6.1.9 | PF0293 or PF1665 | -
Glu-tRNA(Gln):L-glutamine amido-ligase(ADP-forming) | ADP + Phosphate + L-Glutamic acid (Glu-L) + Glutaminyl-tRNA <=> H2O + ATP + L-Glutamine (Gln-L) + L-glutaminyl-tRNA(gln) | cytosol | 6.3.5.7 | PF1462 and PF1461 | -
alpha-D-Hexose 1-phosphate 1,6-phosphomutase | alpha-D-Hexose 1-phosphate <=> alpha-D-Hexose 6-phosphate | cytosol | 5.4.2.2 | PF0588 | -
L-Asparagine:tRNA(Asn) ligase (AMP-forming) | ATP + L-Asparagine (Asn-L) + tRNA(Asn) <=> Diphosphate + AMP + L-Asparaginyl-tRNA(Asn) | cytosol | 6.1.1.22 | PF0155 | -
L-Tryptophan -tRNA(Trp) ligase (AMP-forming) | ATP + L-Tryptophan (Trp-L) + tRNA(Trp) <=> Diphosphate + AMP + L-Tryptophanyl-tRNA(Trp) | cytosol | 6.1.1.2 | PF0241 | -
S-Adenosyl-L-methionine:protein-L-isoaspartate O-methyltransferase | S-Adenosyl-L-methionine (SAM) + Protein L-isoaspartate <=> S-Adenosyl-L-homocysteine + Protein L-isoaspartate methyl ester | cytosol | 2.1.1.77 | PF1922 | -
S-adenosyl-L-methionine:[protein]-L-glutamine (N5-glutamine)-methyltransferase | S-Adenosyl-L-methionine (SAM) + Protein glutamine <=> S-Adenosyl-L-homocysteine + Protein N5-methyl-L-glutamine | cytosol | 2.1.1.297, 2.1.1.298 | PF1673 | -
10-Formyltetrahydrofolate:5-phosphoribosylglycinamide formyltransferase | 10-Formyltetrahydrofolate + N1-(5-Phospho-D-ribosyl)glycinamide (GAR) => 5,6,7,8-Tetrahydrofolate (THF) + N2-Formyl-N1-(5-phospho-D-ribosyl)glycinamide (FGAR) | cytosol | 2.1.2.2 | PF0430 | -
GTP:adenosylcobinamide-phosphate guanylyltransferase | GTP + Adenosyl cobinamide phosphate <=> Diphosphate + Adenosine-GDP-cobinamide | cytosol | 2.7.7.62 | PF0300 | -
Soluble hydrogenase I (SHI) | NADP + Hydrogen => NADPH + Proton (H+) | cytosol | 1.12.1.3, 1.12.1.5 | PF0891 and PF0892 and PF0893 and PF0894 | 26543406, 22557999, 28295726
Cystein kinase (CysK) | Hydrogen sulfide + O-Phospho-L-serine (Pser) => Phosphate + L-Cysteine (Cys-L) | cytosol | - | PF1858 | 27857065
ADP-glucose:D-glucose 1-alpha-D-glucosyltransferase, Trehalose synthase (TreT) | D-Glucose + ADP-glucose => ADP + alpha,alpha-Trehalose | cytosol | 2.4.1.245 | PF1742 | 15364950, 15737605
ATP:3-dephospho-CoA 5-triphospho-alpha-D-ribosyltransferase | ATP + Dephospho-CoA <=> Adenine + 2'-(5-Triphosphoribosyl)-3'-dephospho-CoA | cytosol | 2.4.2.52 | PF1721 | -
6-carboxy-5,6,7,8-tetrahydropterin ammonia-lyase | 6-Carboxy-5,6,7,8-tetrahydropterin <=> Ammonia + 7-Carboxy-7-carbaguanine | cytosol | 4.3.99.3 | PF1277 | -
7-carboxy-7-carbaguanine:ammonia ligase (ADP-forming) | ATP + Ammonia + 7-Carboxy-7-carbaguanine <=> H2O + ADP + Phosphate + 7-Cyano-7-carbaguanine | cytosol | 6.3.4.20 | PF0048 | -
(7,8-dihydropterin-6-yl)methyl diphosphate:4-(beta-D-ribofuranosyl)aniline 5-phosphate 6-hydroxymethyl-7,8-dihydropterintransferase | 6-Hydroxymethyl-7,8-dihydropterin diphosphate (6-HMDP) + 4-(B-D-ribofuranosyl)aminobenzene 5'-phosphate <=> Diphosphate + N-[(7,8-Dihydropterin-6-yl)methyl]-4-(beta-D-ribofuranosyl)aniline 5'-phosphate | cytosol | 2.5.1.105 | PF2022 | -
S-adenosyl-L-methionine:L-histidine-[translation elongation factor 2] 2-[(3S)-3-amino-3-carboxypropyl]transferase | S-Adenosyl-L-methionine (SAM) + L-Histidine-[translation elongation factor 2] <=> 5-Methylthioadenosine + 2-(3-Carboxy-3-aminopropyl)-L-histidine | cytosol | 2.5.1.108 | PF1063 | -
dimethylallyl-phosphate:FMNH2 prenyltransferase | Reduced FMN (FMNH2) + Dimethylallyl phosphate <=> Phosphate + Prenylated FMNH2 | cytosol | 2.5.1.129 | PF0865 | -
UDP-D-glucose:D-glucose 1-alpha-D-glucosyltransferase, Trehalose synthase (TreT) | UDPglucose + D-Glucose => UDP + alpha,alpha-Trehalose | cytosol | 2.4.1.245 | PF1742 | 15364950, 15737605
Indole-3-acetate diffusion | Indole-3-acetate [cytosol] => Indole-3-acetate [extracellular space] | several | - | - | 24423883
Non-enzymatic 2-Propanol diffusion | 2-Propanol [cytosol] <=> 2-Propanol [extracellular space] | several | - | - | -
Isobutyrate/2-Methylpropanoate diffusion | 2-Methylpropanoate [cytosol] => 2-Methylpropanoate [extracellular space] | several | - | - | 24423883
2,3-Butanediol diffusion | 2,3-Butanediol [cytosol] => 2,3-Butanediol [extracellular space] | several | - | - | 16463078, 16391048
Phenylacetic acid diffusion | Phenylacetic acid [cytosol] => Phenylacetic acid [extracellular space] | several | - | - | 24423883
Non-enzymatic CO2 transporter | CO2 [cytosol] <=> CO2 [extracellular space] | several | - | - | -
Non-enzymatic ethanol transporter | Ethanol [cytosol] <=> Ethanol [extracellular space] | several | - | - | -
Non-enzymatic H2 transporter | Hydrogen [cytosol] <=> Hydrogen [extracellular space] | several | - | - | 21965560, 22557999
Non-enzymatic H2O transporter | H2O [cytosol] <=> H2O [extracellular space] | several | - | - | -
Non-enzymatic H2S transporter | Hydrogen sulfide [cytosol] <=> Hydrogen sulfide [extracellular space] | several | - | - | 21965560, 22557999
Non-enzymatic NH3 transporter | Ammonia [cytosol] <=> Ammonia [extracellular space] | several | - | - | -
Non-enzymatic NH4 transporter | Ammonium [cytosol] <=> Ammonium [extracellular space] | several | - | - | -
acetoin diffusion | Acetoin [cytosol] => Acetoin [extracellular space] | several | - | - | 26721637
Non-enzymatic Isoamyl Alcohol diffusion | Isoamyl alcohol [cytosol] <=> Isoamyl alcohol [extracellular space] | several | - | - | -
succinate diffusion | Succinate [cytosol] => Succinate [extracellular space] | several | - | - | -
1X salt solution, Adams 2001 | Salt solution => 180.99 H2O + 14.2002 Sulfate + 0.952286 Calcium + 4.42648 potassium + 27.4809 Magnesium + 516.667 Chloride + 479.101 Sodium + 4.67364 Ammonium | extracellular space | - | - | -
1X trace minerals formulation, Adams 2001 | Trace minerals solution => 0.004388 H2O + 0.000367 Zinc + 0.000252 Sulfate + 0.000176 Copper + 0.00021 Cobalt ion + 0.000252 potassium + 0.039422 Chloride + 0.000255 Ammonium + 0.000255 Molybdate + 0.000809 Boric acid + 0.01233 Ferric ion, (Fe3+) + 0.00021 Nickel(2+) + 0.000253 Manganese (2+) | extracellular space | - | - | -
1X vitamin solution, Lipscomb 2011 | Vitamin solution => 8.2e-05 Biotin + 0.000409 Nicotinamide + 0.000133 Riboflavin + 0.000296 Pyridoxine + 0.000188 Thiamine + 4.5e-05 Folate + 0.000365 4-Aminobenzoate (4ABZ) + 0.000228 Pantothenate + 3.7e-05 Vitamin B12 + 0.000242 (R)-Lipoate | extracellular space | - | - | -
1g/L yeast extract formulation (Difco) | Yeast extract => 0.275524 Phosphate + 0.462179 L-Glutamic acid (Glu-L) + 0.17318 L-Glycine (Gly-L) + 0.538762 L-Alanine (Ala-L) + 0.150492 L-Lysine (lys-L) + 0.127721 L-Aspartic acid (Asp-L) + 0.103998 Sulfate + 0.086107 L-Arginine (Arg-L) + 0.020528 L-Glutamine (Gln-L) + 0.152247 L-Serine (Ser-L) + 0.046913 L-Methionine (Met-L) + 0.004766 Calcium + 0.024483 L-Tryptophan (Trp-L) + 0.127127 L-Phenylalanine (Phe-L) + 0.027596 L-Tyrosine (Tyr-L) + 0.016507 L-Cysteine (Cys-L) + 0.213459 L-Leucine (Leu-L) + 0.038671 L-Histidine (His-L) + 0.078172 L-Proline (Pro-L) + 0.090828 L-Asparagine (Asn-L) + 0.204872 L-Valine (Val-L) + 0.109134 L-Threonine (Thr-L) + 1.51516 potassium + 0.022958 Magnesium + 0.137223 L-Isoleucine (Ile-L) + 0.036668 Chloride + 0.054111 Sodium + 0.001037 Ferrous ion (2+) | extracellular space | - | - | -